One subsystem of Path2Models BMID000000140597, a genome-scale metabolic model of Treponema pallidum (strain Nichols): 3 reactions and 1 gene.
The model assigns no subsystems; reactions are grouped by the KEGG pathway of their KEGG reaction, so a group may be only a fragment of its pathway. Arrows are two-way because the pipeline did not curate directions.

- H(+) + dihydrofolate(2-) + ADP + phosphate ⇌ ATP + L-glutamate + 7,8-dihydropteroate in the intracellular. 7,8-dihydropteroate:L-glutamate ligase (ADP-forming) (EC 6.3.2.12, 6.3.2.17), encoded by TP0340.
- Tetrahydrofolyl-[Glu](n) + ATP + L-glutamate ⇌ Tetrahydrofolyl-[Glu](n) + ADP + phosphate in the intracellular. Tetrahydrofolyl-[Glu](n):L-glutamate gamma-ligase (ADP-forming) (EC 6.3.2.17), encoded by TP0340.
- ATP + (6S)-5,6,7,8-tetrahydrofolate + L-glutamate ⇌ a tetrahydrofolate-glutamate + ADP + phosphate in the intracellular. Tetrahydrofolate:L-glutamate gamma-ligase (ADP-forming) (EC 6.3.2.17), encoded by TP0340.

Subsystem: Folate biosynthesis